A KEGG organism pathway
Organism: Rickettsia rickettsii Hauke (Prokaryotes > Bacteria > Alphaproteobacteria > Rickettsia)
Genes are placed on KEGG's reference pathway by orthology. The organism may not use every step.

## Reactions
  Succinate semialdehyde => Succinate. Succinate semialdehyde + NAD+ + H2O <=> Succinate + NADH + H+ (R00713, EC 1.2.1.16). Catalysed by succinate-semialdehyde dehydrogenase / glutarate-semialdehyde dehydrogenase: RPM_03480.
  Succinate semialdehyde => Succinate. Succinate semialdehyde + NADP+ + H2O <=> Succinate + NADPH + H+ (R00714, EC 1.2.1.16, 1.2.1.79). Catalysed by succinate-semialdehyde dehydrogenase / glutarate-semialdehyde dehydrogenase: RPM_03480.
  Acetoacetate <=> Acetoacetyl-CoA. Succinyl-CoA + Acetoacetate <=> Succinate + Acetoacetyl-CoA (R00410, EC 2.8.3.5). Catalysed by 3-oxoacid CoA-transferase subunit A: RPM_05025; 3-oxoacid CoA-transferase subunit B: RPM_05030.
  Succinate <=> Fumarate. Quinone + Succinate <=> Hydroquinone + Fumarate (R02164, EC 1.3.5.1). Catalysed by succinate dehydrogenase flavoprotein subunit: sdhA (RPM_00970); succinate dehydrogenase iron-sulfur subunit: sdhB (RPM_00430); succinate dehydrogenase cytochrome b subunit: RPM_00960; succinate dehydrogenase membrane anchor subunit: RPM_00965.
  (R)-3-Hydroxybutanoyl-CoA <=> Acetoacetyl-CoA. (R)-3-Hydroxybutanoyl-CoA + NADP+ <=> Acetoacetyl-CoA + NADPH + H+ (R01977, EC 1.1.1.36). Catalysed by acetoacetyl-CoA reductase: RPM_00335.
  (R)-3-Hydroxybutanoyl-CoA <=> Poly-beta-hydroxybutyrate. n (R)-3-Hydroxybutanoyl-CoA <=> Poly-beta-hydroxybutyrate + n CoA (R04254, EC 2.3.1.304). Catalysed by poly[(R)-3-hydroxyalkanoate] polymerase subunit PhaC: RPM_06290.

The pathway described above: Butanoate metabolism - Rickettsia rickettsii Hauke
KEGG pathway rrh00650
Class: Metabolism > Carbohydrate metabolism
